Fatty acid synthesis in Shigella dysenteriae Sd197
Subsystem of AGORA 1.03 Shigella dysenteriae Sd197, a genome-scale metabolic model of Shigella dysenteriae Sd197. It holds 140 reactions and 14 genes.

1. 3-hydroxyacyl-[acyl-carrier-protein] dehydratase (n-C12:1) (3HAD121), EC 4.2.1.61
   (R)-3-hydroxy-cis-dodec-5-enoyl-[acyl-carrier protein] => H2O + trans-3-cis-5-dodecenoyl-[acyl-carrier protein]  (cytosol)

2. enoyl-[acyl-carrier-protein] reductase (NADH) (n-C12:1) (EAR121x), EC 1.3.1.9
   H+ + NADH + trans-3-cis-5-dodecenoyl-[acyl-carrier protein] => cis-dodec-5-enoyl-[acyl-carrier protein] (n-C12:1) + NAD+  (cytosol)

3. 3-oxoacyl-[acyl-carrier-protein] synthase (n-C14:1) (3OAS141), EC 2.3.1.41
   cis-dodec-5-enoyl-[acyl-carrier protein] (n-C12:1) + H+ + Malonyl-[acyl-carrier protein] => 3-oxo-cis-myristol-7-eoyl-[acyl-carrier protein] + acyl carrier protein + CO2  (cytosol)

4. acyl-[acyl-carrier-protein] synthetase  (n-C12:0) (AACPS7), EC 6.2.1.
   acyl carrier protein + ATP + laurate => AMP + Dodecanoyl-ACP (n-C12:0ACP) + Diphosphate  (cytosol)

5. 3-oxoacyl-[acyl-carrier-protein] synthase (n-C14:0) (3OAS140), EC 2.3.1.86
   Dodecanoyl-ACP (n-C12:0ACP) + H+ + Malonyl-[acyl-carrier protein] => 3-Oxotetradecanoyl-[acyl-carrier protein] + acyl carrier protein + CO2  (cytosol)
   Genes: (g.231.peg.1542 and g.231.peg.1135) or g.231.peg.2815

6. 3-oxoacyl-[acyl-carrier-protein] reductase (n-C14:0) (3OAR140), EC 1.1.1.100, 2.3.1.-, 2.3.1.85
   3-Oxotetradecanoyl-[acyl-carrier protein] + H+ + NADPH <=> (R)-3-Hydroxytetradecanoyl-[acyl-carrier protein] + NADP+  (cytosol)
   Genes: g.231.peg.1997

7. 3-hydroxyacyl-[acyl-carrier-protein] dehydratase (n-C14:0) (3HAD140), EC 2.3.1.-, 2.3.1.85, 2.3.1.86
   (R)-3-Hydroxytetradecanoyl-[acyl-carrier protein] => H2O + trans-Tetradec-2-enoyl-[acyl-carrier protein]  (cytosol)
   Genes: g.231.peg.853

8. enoyl-[acyl-carrier-protein] reductase (NADH) (n-C14:0) (EAR140x), EC 2.3.1.-
   H+ + NADH + trans-Tetradec-2-enoyl-[acyl-carrier protein] => Myristoyl-ACP (n-C14:0ACP) + NAD+  (cytosol)
   Genes: g.231.peg.688

9. 3-oxoacyl-[acyl-carrier-protein] synthase (n-C16:0) (3OAS160), EC 2.3.1.86
   H+ + Malonyl-[acyl-carrier protein] + Myristoyl-ACP (n-C14:0ACP) => 3-Oxohexadecanoyl-[acyl-carrier protein] + acyl carrier protein + CO2  (cytosol)
   Genes: (g.231.peg.1135 and g.231.peg.1542) or g.231.peg.2815

10. 3-oxoacyl-[acyl-carrier-protein] reductase (n-C16:0) (3OAR160), EC 1.1.1.100, 2.3.1.-, 2.3.1.85
   3-Oxohexadecanoyl-[acyl-carrier protein] + H+ + NADPH <=> R-3-hydroxypalmitoyl-[acyl-carrier protein] + NADP+  (cytosol)
   Genes: g.231.peg.1997

11. 3-hydroxyacyl-[acyl-carrier-protein] dehydratase (n-C16:0) (3HAD160), EC 2.3.1.-, 2.3.1.85, 2.3.1.86
   R-3-hydroxypalmitoyl-[acyl-carrier protein] => H2O + trans-Hexadec-2-enoyl-[acyl-carrier protein]  (cytosol)
   Genes: g.231.peg.853

12. enoyl-[acyl-carrier-protein] reductase (NADH) (n-C16:0) (EAR160x), EC 1.3.1.9
   H+ + NADH + trans-Hexadec-2-enoyl-[acyl-carrier protein] => NAD+ + Palmitoyl-ACP (n-C16:0ACP)  (cytosol)
   Genes: g.231.peg.688

13. 3-oxoacyl-[acyl-carrier-protein] synthase (n-C18:0) (3OAS180), EC 2.3.1.41
   H+ + Malonyl-[acyl-carrier protein] + Palmitoyl-ACP (n-C16:0ACP) => 3-Oxooctadecanoyl-[acyl-carrier protein] + acyl carrier protein + CO2  (cytosol)
   Genes: g.231.peg.1542 and g.231.peg.1135

14. 3-oxoacyl-[acyl-carrier-protein] reductase (n-C18:0) (3OAR180), EC 1.1.1.100
   3-Oxooctadecanoyl-[acyl-carrier protein] + H+ + NADPH <=> (R)-3-Hydroxyoctadecanoyl-[acyl-carrier protein] + NADP+  (cytosol)
   Genes: g.231.peg.1997

15. 3-hydroxyacyl-[acyl-carrier-protein] dehydratase (n-C18:0) (3HAD180), EC 2.3.1.-, 4.2.1.-, 4.2.1.61
   (R)-3-Hydroxyoctadecanoyl-[acyl-carrier protein] => H2O + trans-octadec-2-enoyl-[acyl-carrier protein]  (cytosol)

16. enoyl-[acyl-carrier-protein] reductase (NADH) (n-C18:0) (EAR180x), EC 1.3.1.9
   H+ + NADH + trans-octadec-2-enoyl-[acyl-carrier protein] => NAD+ + Octadecanoyl-ACP (n-C18:0ACP)  (cytosol)
   Genes: g.231.peg.688

17. 3-hydroxy-palmetoyl-ACP synthesis (KAS_HP)
   2 H+ + Malonyl-[acyl-carrier protein] + Myristoyl-ACP (n-C14:0ACP) + NADPH => R-3-hydroxypalmitoyl-[acyl-carrier protein] + acyl carrier protein + CO2 + NADP+  (cytosol)

18. 3-hydroxyacyl-[acyl-carrier-protein] dehydratase (n-C14:1) (3HAD141), EC 4.2.1.61
   (R)-3-hydroxy-cis-myristol-7-eoyl-[acyl-carrier protein] => H2O + trans-3-cis-7-myristoleoyl-[acyl-carrier protein]  (cytosol)

19. enoyl-[acyl-carrier-protein] reductase (NADH) (n-C14:1) (EAR141x), EC 1.3.1.9
   H+ + NADH + trans-3-cis-7-myristoleoyl-[acyl-carrier protein] => NAD+ + cis-tetradec-7-enoyl-[acyl-carrier protein] (n-C14:1)  (cytosol)

20. 3-oxoacyl-[acyl-carrier-protein] synthase (n-C16:1) (3OAS161), EC 2.3.1.41
   H+ + Malonyl-[acyl-carrier protein] + cis-tetradec-7-enoyl-[acyl-carrier protein] (n-C14:1) => 3-oxo-cis-palm-9-eoyl-[acyl-carrier protein] + acyl carrier protein + CO2  (cytosol)

21. 3-hydroxyacyl-[acyl-carrier-protein] dehydratase (n-C16:1) (3HAD161), EC 4.2.1.61
   (R)-3-hydroxy-cis-palm-9-eoyl-[acyl-carrier protein] => H2O + trans-3-cis-9-palmitoleoyl-[acyl-carrier protein]  (cytosol)

22. enoyl-[acyl-carrier-protein] reductase (NADH) (n-C16:1) (EAR161x), EC 1.3.1.9
   H+ + NADH + trans-3-cis-9-palmitoleoyl-[acyl-carrier protein] => cis-hexadec-9-enoyl-[acyl-carrier protein] (n-C16:1) + NAD+  (cytosol)

23. 3-oxoacyl-[acyl-carrier-protein] synthase (n-C18:1) (3OAS181), EC 2.3.1.179
   H+ + cis-hexadec-9-enoyl-[acyl-carrier protein] (n-C16:1) + Malonyl-[acyl-carrier protein] => 3-oxo-cis-vacc-11-enoyl-[acyl-carrier protein] + acyl carrier protein + CO2  (cytosol)

24. 3-hydroxyacyl-[acyl-carrier-protein] dehydratase (n-C18:1) (3HAD181), EC 4.2.1.61
   (R)-3-hydroxy-cis-vacc-11-enoyl-[acyl-carrier protein] => H2O + trans-3-cis-11-vacceoyl-[acyl-carrier protein]  (cytosol)

25. enoyl-[acyl-carrier-protein] reductase (NADH) (n-C18:1) (EAR181x), EC 1.3.1.9
   H+ + NADH + trans-3-cis-11-vacceoyl-[acyl-carrier protein] => NAD+ + cis-octadec-11-enoyl-[acyl-carrier protein] (n-C18:1)  (cytosol)

26. 3-oxoacyl-[acyl-carrier-protein] synthase (n-C12:1) (3OAS121), EC 2.3.1.41
   cis-dec-3-enoyl-[acyl-carrier protein] (n-C10:1) + H+ + Malonyl-[acyl-carrier protein] => 3-oxo-cis-dodec-5-enoyl-[acyl-carrier protein] + acyl carrier protein + CO2  (cytosol)

27. 2-methylpropionyl-ACPmalonyl-[acyl-carrier-protein] C-acyltransferase (decarboxylating) (3OAS2M3)
   2-methylpropionyl-ACP,isobutyryl-ACP + H+ + Malonyl-[acyl-carrier protein] => 4-methyl-3-oxo-pentanoyl-ACP + acyl carrier protein + CO2  (cytosol)
   Genes: g.231.peg.1135 and g.231.peg.1542

28. 4-methyl-3-oxo-pentanoyl-ACPNADP+ oxidoreductase (3OAR4M5)
   4-methyl-3-oxo-pentanoyl-ACP + H+ + NADPH <=> 4-methyl-3-hydroxy-pentanoyl-ACP + NADP+  (cytosol)
   Genes: g.231.peg.1997

29. 3-methylbutanoyl-ACPmalonyl-[acyl-carrier-protein] C-acyltransferase (decarboxylating) (3OAS3M4)
   3-methylbutanoyl-ACP,isovaleryl-ACP + H+ + Malonyl-[acyl-carrier protein] => 5-methyl-3-oxo-hexanoyl-ACP + acyl carrier protein + CO2  (cytosol)
   Genes: g.231.peg.1542 and g.231.peg.1135

30. 5-methyl-3-oxo-hexanoyl-ACPNADP+ oxidoreductase (3OAR5M6)
   5-methyl-3-oxo-hexanoyl-ACP + H+ + NADPH <=> 5-methyl-3-hydroxy-hexanoyl-ACP + NADP+  (cytosol)
   Genes: g.231.peg.1997

31. 5-methyl-3-hydroxy-hexanoyl-ACP hydro-lyase (3HAD5M6)
   5-methyl-3-hydroxy-hexanoyl-ACP => 5-methyl-trans-hex-2-enoyl-ACP + H2O  (cytosol)
   Genes: unknown gene

32. 5-methyl-trans-hex-2-enoyl-ACPNAD+ oxidoreductase (A-specific) (EAR5M6x)
   5-methyl-trans-hex-2-enoyl-ACP + H+ + NADH => 5-methyl-hexanoyl-ACP + NAD+  (cytosol)
   Genes: g.231.peg.688

33. 5-methyl-hexanoyl-ACPmalonyl-[acyl-carrier-protein] C-acyltransferase (decarboxylating) (3OAS5M6)
   5-methyl-hexanoyl-ACP + H+ + Malonyl-[acyl-carrier protein] => 7-methyl-3-oxo-octanoyl-ACP + acyl carrier protein + CO2  (cytosol)
   Genes: g.231.peg.1135 and g.231.peg.1542

34. 7-methyl-3-oxo-octanoyl-ACPNADP+ oxidoreductase (3OAR7M8)
   7-methyl-3-oxo-octanoyl-ACP + H+ + NADPH <=> 7-methyl-3-hydroxy-octanoyl-ACP + NADP+  (cytosol)
   Genes: g.231.peg.1997

35. 7-methyl-3-hydroxy-octanoyl-ACP hydro-lyase (3HAD7M8)
   7-methyl-3-hydroxy-octanoyl-ACP => 7-methyl-trans-oct-2-enoyl-ACP + H2O  (cytosol)
   Genes: unknown gene

36. 7-methyl-trans-oct-2-enoyl-ACPNAD+ oxidoreductase (A-specific) (EAR7M8x)
   7-methyl-trans-oct-2-enoyl-ACP + H+ + NADH => 7-methyl-octanoyl-ACP + NAD+  (cytosol)
   Genes: g.231.peg.688

37. 7-methyl-octanoyl-ACPmalonyl-[acyl-carrier-protein] C-acyltransferase (decarboxylating) (3OAS7M8)
   7-methyl-octanoyl-ACP + H+ + Malonyl-[acyl-carrier protein] => 9-methyl-3-oxo-decanoyl-ACP + acyl carrier protein + CO2  (cytosol)
   Genes: g.231.peg.1135 and g.231.peg.1542

38. 9-methyl-3-oxo-decanoyl-ACPNADP+ oxidoreductase (3OAR9M10)
   9-methyl-3-oxo-decanoyl-ACP + H+ + NADPH <=> 9-methyl-3-hydroxy-decanoyl-ACP + NADP+  (cytosol)
   Genes: g.231.peg.1997

39. 9-methyl-3-hydroxy-decanoyl-ACP hydro-lyase (3HAD9M10)
   9-methyl-3-hydroxy-decanoyl-ACP => 9-methyl-trans-dec-2-enoyl-ACP + H2O  (cytosol)
   Genes: unknown gene

40. 9-methyl-trans-dec-2-enoyl-ACPNAD+ oxidoreductase (A-specific) (EAR9M10x)
   9-methyl-trans-dec-2-enoyl-ACP + H+ + NADH => 9-methyl-decanoyl-ACP + NAD+  (cytosol)
   Genes: g.231.peg.688

41. 9-methyl-decanoyl-ACPmalonyl-[acyl-carrier-protein] C-acyltransferase (decarboxylating) (3OAS9M10)
   9-methyl-decanoyl-ACP + H+ + Malonyl-[acyl-carrier protein] => 11-methyl-3-oxo-dodecanoyl-ACP + acyl carrier protein + CO2  (cytosol)
   Genes: g.231.peg.1135 and g.231.peg.1542

42. 11-methyl-3-oxo-dodecanoyl-ACPNADP+ oxidoreductase (3OAR11M12)
   11-methyl-3-oxo-dodecanoyl-ACP + H+ + NADPH <=> 11-methyl-3-hydroxy-dodecanoyl-ACP + NADP+  (cytosol)
   Genes: g.231.peg.1997

43. 11-methyl-3-hydroxy-dodecanoyl-ACP hydro-lyase (3HAD11M12)
   11-methyl-3-hydroxy-dodecanoyl-ACP => 11-methyl-trans-dodec-2-enoyl-ACP + H2O  (cytosol)
   Genes: unknown gene

44. 11-methyl-trans-dodec-2-enoyl-ACPNAD+ oxidoreductase (A-specific) (EAR11M12x)
   11-methyl-trans-dodec-2-enoyl-ACP + H+ + NADH => 11-methyl-dodecanoyl-ACP + NAD+  (cytosol)
   Genes: g.231.peg.688

45. 11-methyl-dodecanoyl-ACPmalonyl-[acyl-carrier-protein] C-acyltransferase (decarboxylating) (3OAS11M12)
   11-methyl-dodecanoyl-ACP + H+ + Malonyl-[acyl-carrier protein] => 13-methyl-3-oxo-tetra-decanoyl-ACP + acyl carrier protein + CO2  (cytosol)
   Genes: g.231.peg.1135 and g.231.peg.1542

46. 13-methyl-3-oxo-tetra-decanoyl-ACPNADP+ oxidoreductase (3OAR13M14)
   13-methyl-3-oxo-tetra-decanoyl-ACP + H+ + NADPH <=> 13-methyl-3-hydroxy-tetra-decanoyl-ACP + NADP+  (cytosol)
   Genes: g.231.peg.1997

47. 13-methyl-3-hydroxy-tetra-decanoyl-ACP hydro-lyase (3HAD13M14)
   13-methyl-3-hydroxy-tetra-decanoyl-ACP => 13-methyl-trans-tetra-dec-2-enoyl-ACP + H2O  (cytosol)
   Genes: unknown gene

48. 13-methyl-trans-tetra-dec-2-enoyl-ACPNAD+ oxidoreductase (A-specific) (EAR13M14x)
   13-methyl-trans-tetra-dec-2-enoyl-ACP + H+ + NADH => 13-methyl-tetra-decanoyl-ACP + NAD+  (cytosol)
   Genes: g.231.peg.688

49. 13-methyl-tetra-decanoyl-ACPmalonyl-[acyl-carrier-protein] C-acyltransferase (decarboxylating) (3OAS13M14)
   13-methyl-tetra-decanoyl-ACP + H+ + Malonyl-[acyl-carrier protein] => 15-methyl-3-oxo-hexa-decanoyl-ACP + acyl carrier protein + CO2  (cytosol)
   Genes: g.231.peg.1542 and g.231.peg.1135

50. 15-methyl-3-oxo-hexa-decanoyl-ACPNADP+ oxidoreductase (3OAR15M16)
   15-methyl-3-oxo-hexa-decanoyl-ACP + H+ + NADPH <=> 15-methyl-3-hydroxy-hexa-decanoyl-ACP + NADP+  (cytosol)
   Genes: g.231.peg.1997

51. 15-methyl-3-hydroxy-hexa-decanoyl-ACP hydro-lyase (3HAD15M16)
   15-methyl-3-hydroxy-hexa-decanoyl-ACP => 15-methyl-trans-hexa-dec-2-enoyl-ACP + H2O  (cytosol)
   Genes: unknown gene

52. 15-methyl-trans-hexa-dec-2-enoyl-ACPNAD+ oxidoreductase (A-specific) (EAR15M16x)
   15-methyl-trans-hexa-dec-2-enoyl-ACP + H+ + NADH => 15-methyl-hexa-decanoyl-ACP + NAD+  (cytosol)
   Genes: g.231.peg.688

53. 4-methyl-3-oxo-hexanoyl-ACPmalonyl-[acyl-carrier-protein] C-acyltransferase (decarboxylating) (3OAS4M3O6)
   2-methylbutanoyl-ACP,2-methylbutyryl-ACP + H+ + Malonyl-[acyl-carrier protein] => 4-methyl-3-oxo-hexanoyl-ACP + acyl carrier protein + CO2  (cytosol)
   Genes: g.231.peg.1135 and g.231.peg.1542

54. 4-methyl-3-oxo-hexanoyl-ACPNADP+ oxidoreductase (3OAR4M6)
   4-methyl-3-oxo-hexanoyl-ACP + H+ + NADPH <=> 4-methyl-3-hydroxy-hexanoyl-ACP + NADP+  (cytosol)
   Genes: g.231.peg.1997

55. 4-methyl-3-hydroxy-hexanoyl-ACP hydro-lyase (3HAD4M6)
   4-methyl-3-hydroxy-hexanoyl-ACP => 4-methyl-trans-hex-2-enoyl-ACP + H2O  (cytosol)
   Genes: unknown gene

56. 4-methyl-trans-hex-2-enoyl-ACPNAD+ oxidoreductase (A-specific) (EAR4M6x)
   4-methyl-trans-hex-2-enoyl-ACP + H+ + NADH => 4-methyl-hexanoyl-ACP + NAD+  (cytosol)
   Genes: g.231.peg.688

57. 4-methyl-hexanoyl-ACPmalonyl-[acyl-carrier-protein] C-acyltransferase (decarboxylating) (3OAS4M6)
   4-methyl-hexanoyl-ACP + H+ + Malonyl-[acyl-carrier protein] => 6-methyl-3-oxo-octanoyl-ACP + acyl carrier protein + CO2  (cytosol)
   Genes: g.231.peg.1135 and g.231.peg.1542

58. 6-methyl-3-oxo-octanoyl-ACPNADP+ oxidoreductase (3OAR6M8)
   6-methyl-3-oxo-octanoyl-ACP + H+ + NADPH <=> 6-methyl-3-hydroxy-octanoyl-ACP + NADP+  (cytosol)
   Genes: g.231.peg.1997

59. 6-methyl-3-hydroxy-octanoyl-ACP hydro-lyase (3HAD6M8)
   6-methyl-3-hydroxy-octanoyl-ACP => 6-methyl-trans-oct-2-enoyl-ACP + H2O  (cytosol)
   Genes: unknown gene

60. 6-methyl-trans-oct-2-enoyl-ACPNAD+ oxidoreductase (A-specific) (EAR6M8x)
   6-methyl-trans-oct-2-enoyl-ACP + H+ + NADH => 6-methyl-octanoyl-ACP + NAD+  (cytosol)
   Genes: g.231.peg.688

61. 6-methyl-octanoyl-ACPmalonyl-[acyl-carrier-protein] C-acyltransferase (decarboxylating) (3OAS6M8)
   6-methyl-octanoyl-ACP + H+ + Malonyl-[acyl-carrier protein] => 8-methyl-3-oxo-decanoyl-ACP + acyl carrier protein + CO2  (cytosol)
   Genes: g.231.peg.1542 and g.231.peg.1135

62. 8-methyl-3-oxo-decanoyl-ACPNADP+ oxidoreductase (3OAR8M10)
   8-methyl-3-oxo-decanoyl-ACP + H+ + NADPH <=> 8-methyl-3-hydroxy-decanoyl-ACP + NADP+  (cytosol)
   Genes: g.231.peg.1997

63. 8-methyl-3-hydroxy-decanoyl-ACP hydro-lyase (3HAD8M10)
   8-methyl-3-hydroxy-decanoyl-ACP => 8-methyl-trans-dec-2-enoyl-ACP + H2O  (cytosol)
   Genes: unknown gene

64. 8-methyl-trans-dec-2-enoyl-ACPNAD+ oxidoreductase (A-specific) (EAR8M10x)
   8-methyl-trans-dec-2-enoyl-ACP + H+ + NADH => 8-methyl-decanoyl-ACP + NAD+  (cytosol)
   Genes: g.231.peg.688

65. 8-methyl-decanoyl-ACPmalonyl-[acyl-carrier-protein] C-acyltransferase (decarboxylating) (3OAS8M10)
   8-methyl-decanoyl-ACP + H+ + Malonyl-[acyl-carrier protein] => 10-methyl-3-oxo-dodecanoyl-ACP + acyl carrier protein + CO2  (cytosol)
   Genes: g.231.peg.1135 and g.231.peg.1542

66. 10-methyl-3-oxo-dodecanoyl-ACPNADP+ oxidoreductase (3OAR10M12)
   10-methyl-3-oxo-dodecanoyl-ACP + H+ + NADPH <=> 10-methyl-3-hydroxy-dodecanoyl-ACP + NADP+  (cytosol)
   Genes: g.231.peg.1997

67. 10-methyl-3-hydroxy-dodecanoyl-ACP hydro-lyase (3HAD10M12)
   10-methyl-3-hydroxy-dodecanoyl-ACP => 10-methyl-trans-dodec-2-enoyl-ACP + H2O  (cytosol)
   Genes: unknown gene

68. 10-methyl-trans-dodec-2-enoyl-ACPNAD+ oxidoreductase (A-specific) (EAR10M12x)
   10-methyl-trans-dodec-2-enoyl-ACP + H+ + NADH => 10-methyl-dodecanoyl-ACP + NAD+  (cytosol)
   Genes: g.231.peg.688

69. 10-methyl-dodecanoyl-ACPmalonyl-[acyl-carrier-protein] C-acyltransferase (decarboxylating) (3OAS10M12)
   10-methyl-dodecanoyl-ACP + H+ + Malonyl-[acyl-carrier protein] => 12-methyl-3-oxo-tetra-decanoyl-ACP + acyl carrier protein + CO2  (cytosol)
   Genes: g.231.peg.1135 and g.231.peg.1542

70. 12-methyl-3-oxo-tetra-decanoyl-ACPNADP+ oxidoreductase (3OAR12M14)
   12-methyl-3-oxo-tetra-decanoyl-ACP + H+ + NADPH <=> 12-methyl-3-hydroxy-tetra-decanoyl-ACP + NADP+  (cytosol)
   Genes: g.231.peg.1997

71. 12-methyl-3-hydroxy-tetra-decanoyl-ACP hydro-lyase (3HAD12M14)
   12-methyl-3-hydroxy-tetra-decanoyl-ACP => 12-methyl-trans-tetra-dec-2-enoyl-ACP + H2O  (cytosol)
   Genes: unknown gene

72. 12-methyl-trans-tetra-dec-2-enoyl-ACPNAD+ oxidoreductase (A-specific) (EAR12M14x)
   12-methyl-trans-tetra-dec-2-enoyl-ACP + H+ + NADH => 12-methyl-tetra-decanoyl-ACP + NAD+  (cytosol)
   Genes: g.231.peg.688

73. 12-methyl-tetra-decanoyl-ACPmalonyl-[acyl-carrier-protein] C-acyltransferase (decarboxylating) (3OAS12M14)
   12-methyl-tetra-decanoyl-ACP + H+ + Malonyl-[acyl-carrier protein] => 14-methyl-3-oxo-hexa-decanoyl-ACP + acyl carrier protein + CO2  (cytosol)
   Genes: g.231.peg.1542 and g.231.peg.1135

74. 14-methyl-3-oxo-hexa-decanoyl-ACPNADP+ oxidoreductase (3OAR14M16)
   14-methyl-3-oxo-hexa-decanoyl-ACP + H+ + NADPH <=> 14-methyl-3-hydroxy-hexa-decanoyl-ACP + NADP+  (cytosol)
   Genes: g.231.peg.1997

75. 14-methyl-3-hydroxy-hexa-decanoyl-ACP hydro-lyase (3HAD14M16)
   14-methyl-3-hydroxy-hexa-decanoyl-ACP => 14-methyl-trans-hexa-dec-2-enoyl-ACP + H2O  (cytosol)
   Genes: unknown gene

76. 14-methyl-trans-hexa-dec-2-enoyl-ACPNAD+ oxidoreductase (A-specific) (EAR14M16x)
   14-methyl-trans-hexa-dec-2-enoyl-ACP + H+ + NADH => 14-methyl-hexa-decanoyl-ACP + NAD+  (cytosol)
   Genes: g.231.peg.688

77. 10-methyl-trans-undec-2-enoyl-ACPNAD+ oxidoreductase (A-specific) (EAR10M11x)
   10-methyl-trans-undec-2-enoyl-ACP + H+ + NADH => 10-methyl-undecanoyl-ACP + NAD+  (cytosol)
   Genes: g.231.peg.688

78. 10-methyl-undecanoyl-ACPmalonyl-[acyl-carrier-protein] C-acyltransferase (decarboxylating) (3OAS10M11)
   10-methyl-undecanoyl-ACP + H+ + Malonyl-[acyl-carrier protein] => 12-methyl-3-oxo-tridecanoyl-ACP + acyl carrier protein + CO2  (cytosol)
   Genes: g.231.peg.1542 and g.231.peg.1135

79. 12-methyl-3-oxo-tridecanoyl-ACPNADP+ oxidoreductase (3OAR12M13)
   12-methyl-3-oxo-tridecanoyl-ACP + H+ + NADPH <=> 12-methyl-3-hydroxy-tridecanoyl-ACP + NADP+  (cytosol)
   Genes: g.231.peg.1997

80. 12-methyl-trans-tridec-2-enoyl-ACPNAD+ oxidoreductase (A-specific) (EAR12M13x)
   12-methyl-trans-tridec-2-enoyl-ACP + H+ + NADH => 12-methyl-tridecanoyl-ACP + NAD+  (cytosol)
   Genes: g.231.peg.688

81. 12-methyl-tridecanoyl-ACPmalonyl-[acyl-carrier-protein] C-acyltransferase (decarboxylating) (3OAS12M13)
   12-methyl-tridecanoyl-ACP + H+ + Malonyl-[acyl-carrier protein] => 14-methyl-3-oxo-pentadecanoyl-ACP + acyl carrier protein + CO2  (cytosol)
   Genes: g.231.peg.1135 and g.231.peg.1542

82. 14-methyl-3-oxo-pentadecanoyl-ACPNADP+ oxidoreductase (3OAR14M15)
   14-methyl-3-oxo-pentadecanoyl-ACP + H+ + NADPH <=> 14-methyl-3-hydroxy-pentadecanoyl-ACP + NADP+  (cytosol)
   Genes: g.231.peg.1997

83. 14-methyl-trans-pentadec-2-enoyl-ACPNAD+ oxidoreductase (A-specific) (EAR14M15x)
   14-methyl-trans-pentadec-2-enoyl-ACP + H+ + NADH => 14-methyl-pentadecanoyl-ACP + NAD+  (cytosol)
   Genes: g.231.peg.688

84. 4-methyl-trans-pent-2-enoyl-ACPNAD+ oxidoreductase (A-specific) (EAR4M5x)
   4-methyl-trans-pent-2-enoyl-ACP + H+ + NADH => 4-methyl-pentanoyl-ACP + NAD+  (cytosol)
   Genes: g.231.peg.688

85. 4-methyl-pentanoyl-ACPmalonyl-[acyl-carrier-protein] C-acyltransferase (decarboxylating) (3OAS4M5)
   4-methyl-pentanoyl-ACP + H+ + Malonyl-[acyl-carrier protein] => 6-methyl-3-oxo-heptanoyl-ACP + acyl carrier protein + CO2  (cytosol)
   Genes: g.231.peg.1542 and g.231.peg.1135

86. 6-methyl-3-oxo-heptanoyl-ACPNADP+ oxidoreductase (3OAR6M7)
   6-methyl-3-oxo-heptanoyl-ACP + H+ + NADPH <=> 6-methyl-3-hydroxy-heptanoyl-ACP + NADP+  (cytosol)
   Genes: g.231.peg.1997

87. 6-methyl-trans-hept-2-enoyl-ACPNAD+ oxidoreductase (A-specific) (EAR6M7x)
   6-methyl-trans-hept-2-enoyl-ACP + H+ + NADH => 6-methyl-heptanoyl-ACP + NAD+  (cytosol)
   Genes: g.231.peg.688

88. 6-methyl-heptanoyl-ACPmalonyl-[acyl-carrier-protein] C-acyltransferase (decarboxylating) (3OAS6M7)
   6-methyl-heptanoyl-ACP + H+ + Malonyl-[acyl-carrier protein] => 8-methyl-3-oxo-nonanoyl-ACP + acyl carrier protein + CO2  (cytosol)
   Genes: g.231.peg.1135 and g.231.peg.1542

89. 8-methyl-3-oxo-nonanoyl-ACPNADP+ oxidoreductase (3OAR8M9)
   8-methyl-3-oxo-nonanoyl-ACP + H+ + NADPH <=> 8-methyl-3-hydroxy-nonanoyl-ACP + NADP+  (cytosol)
   Genes: g.231.peg.1997

90. 8-methyl-trans-non-2-enoyl-ACPNAD+ oxidoreductase (A-specific) (EAR8M9x)
   8-methyl-trans-non-2-enoyl-ACP + H+ + NADH => 8-methyl-nonanoyl-ACP + NAD+  (cytosol)
   Genes: g.231.peg.688

91. 8-methyl-nonanoyl-ACPmalonyl-[acyl-carrier-protein] C-acyltransferase (decarboxylating) (3OAS8M9)
   8-methyl-nonanoyl-ACP + H+ + Malonyl-[acyl-carrier protein] => 10-methyl-3-oxo-undecanoyl-ACP + acyl carrier protein + CO2  (cytosol)
   Genes: g.231.peg.1542 and g.231.peg.1135

92. 10-methyl-3-oxo-undecanoyl-ACPNADP+ oxidoreductase (3OAR10M11)
   10-methyl-3-oxo-undecanoyl-ACP + H+ + NADPH <=> 10-methyl-3-hydroxy-undecanoyl-ACP + NADP+  (cytosol)
   Genes: g.231.peg.1997

93. 3-hydroxyacyl-CoA dehydratase (3-hydroxyisobutyryl-CoA) (ECOAH12), EC 4.2.1.17
   2-Methylprop-2-enoyl-CoA + H2O => (S)-3-Hydroxyisobutyryl-CoA  (cytosol)
   Genes: g.231.peg.4233 or g.231.peg.2265

94. 2-Methylprop-2-enoyl-CoA (2-Methylbut-2-enoyl-CoA) (ECOAH9)
   2-methylcrotonoyl-CoA(4-) + H2O <=> (2S,3S)-3-hydroxy-2-methylbutanoyl-CoA(4-)  (cytosol)
   Genes: g.231.peg.4233 or g.231.peg.2265

95. 3-hydroxyacyl-CoA dehydrogenase (2-Methylacetoacetyl-CoA) (HACD9), EC 1.1.1.178, 1.1.1.35
   (2S,3S)-3-hydroxy-2-methylbutanoyl-CoA(4-) + NAD+ <=> 2-methylacetoacetyl-CoA(4-) + H+ + NADH  (cytosol)
   Genes: ((g.231.peg.4233 or g.231.peg.2265) and unknown gene) or (g.231.peg.2265 or g.231.peg.4233)

96. fatty-acid--CoA ligase (tetradecanoate) (FACOAL140)
   ATP + CoA + tetradecanoate (n-C14:0) <=> AMP + Diphosphate + Tetradecanoyl-CoA (n-C14:0CoA)  (cytosol)
   Genes: g.231.peg.1535 or g.231.peg.1277 or g.231.peg.2733 or g.231.peg.2567 or g.231.peg.1118 or g.231.peg.1645

97. fatty-acid--CoA ligase (hexadecanoate) (FACOAL160), EC 6.2.1.3
   ATP + CoA + Hexadecanoate (n-C16:0) <=> AMP + Palmitoyl-CoA (n-C16:0CoA) + Diphosphate  (cytosol)
   Genes: g.231.peg.2567 or g.231.peg.1535 or g.231.peg.1277 or g.231.peg.2733 or g.231.peg.1645 or g.231.peg.1118

98. Fatty-Acid- Coenzyme A Ligase (Hexadecenoate) (FACOAL161)
   ATP + CoA + Hexadecenoate (n-C16:1) <=> AMP + Hexadecenoyl-CoA (n-C16:1CoA) + Diphosphate  (cytosol)
   Genes: g.231.peg.2567 or g.231.peg.2733 or g.231.peg.1277 or g.231.peg.1535 or g.231.peg.1645 or g.231.peg.1118

99. fatty-acid--CoA ligase (octadecanoate) (FACOAL180), EC 6.2.1.3
   ATP + CoA + octadecanoate (n-C18:0) <=> AMP + Diphosphate + Stearoyl-CoA (n-C18:0CoA)  (cytosol)
   Genes: g.231.peg.1645 or g.231.peg.1118 or g.231.peg.2567 or g.231.peg.1535 or g.231.peg.1277 or g.231.peg.2733

100. fatty-acid--CoA ligase (octadecenoate) (FACOAL181)
   ATP + CoA + octadecenoate (n-C18:1) <=> AMP + Octadecenoyl-CoA (n-C18:1CoA) + Diphosphate  (cytosol)
   Genes: g.231.peg.1277 or g.231.peg.1535 or g.231.peg.2733 or g.231.peg.2567 or g.231.peg.1118 or g.231.peg.1645

101. fatty-acid--CoA ligase (ANTEISO15) (FACOALAI15)
   ATP + CoA + Fatty acid (Anteiso-C15:0) <=> fa4coa,Anteiso-C15:0 CoA Anteisopentadecanoyl-CoA + AMP + Diphosphate  (cytosol)
   Genes: g.231.peg.1277 or g.231.peg.1535 or g.231.peg.2733 or g.231.peg.2567 or g.231.peg.1118 or g.231.peg.1645

102. fatty-acid--CoA ligase (ANTEISO17) (FACOALAI17)
   ATP + CoA + Fatty acid (Anteiso-C17:0) <=> fa12coa,Anteiso-C17:0 CoA Anteisoheptadecanoyl-CoA + AMP + Diphosphate  (cytosol)
   Genes: g.231.peg.1645 or g.231.peg.1118 or g.231.peg.2567 or g.231.peg.1277 or g.231.peg.2733 or g.231.peg.1535

103. fatty-acid--CoA ligase (ISO14) (FACOALI14)
   ATP + CoA + Fatty acid (Iso-C14:0) <=> AMP + fa1coa,Iso-C14:0 CoA Isotetradecanoyl-CoA + Diphosphate  (cytosol)
   Genes: g.231.peg.1645 or g.231.peg.1118 or g.231.peg.2567 or g.231.peg.1535 or g.231.peg.1277 or g.231.peg.2733

104. fatty-acid--CoA ligase (ISO15) (FACOALI15)
   ATP + CoA + Fatty acid (Iso-C15:0) <=> AMP + fa3coa,Iso-C15:0 CoA Isopentadecanoyl-CoA + Diphosphate  (cytosol)
   Genes: g.231.peg.1645 or g.231.peg.1118 or g.231.peg.2567 or g.231.peg.1277 or g.231.peg.2733 or g.231.peg.1535

105. fatty-acid--CoA ligase (ISO16) (FACOALI16)
   ATP + CoA + Fatty acid (iso-C16:0) <=> AMP + fa6coa,Iso-C16:0 CoA Isohexadecanoyl-CoA + Diphosphate  (cytosol)
   Genes: g.231.peg.2733 or g.231.peg.1277 or g.231.peg.1535 or g.231.peg.2567 or g.231.peg.1118 or g.231.peg.1645

106. fatty-acid--CoA ligase (ISO17) (FACOALI17)
   ATP + CoA + Fatty acid (Iso-C17:0) <=> AMP + fa11coa, Iso-C17:0 CoA Isoheptadecanoyl-CoA + Diphosphate  (cytosol)
   Genes: g.231.peg.1645 or g.231.peg.1118 or g.231.peg.2567 or g.231.peg.1277 or g.231.peg.1535 or g.231.peg.2733

107. 3-hydroxyacyl-CoA dehydrogenase (acetoacetyl-CoA) (HACD1), EC 1.1.1.35
   Acetoacetyl-CoA + H+ + NADH <=> (S)-3-hydroxybutanoyl-CoA(4-) + NAD+  (cytosol)
   Genes: ((g.231.peg.4233 or g.231.peg.2265) and unknown gene) or (g.231.peg.2265 or g.231.peg.4233)

108. 3-hydroxyacyl-CoA dehydratase (3-hydroxybutanoyl-CoA) (ECOAH1), EC 4.2.1.150, 4.2.1.17, 4.2.1.55
   (S)-3-hydroxybutanoyl-CoA(4-) <=> crotonoyl-CoA(4-) + H2O  (cytosol)
   Genes: g.231.peg.4233 or g.231.peg.2265

109. 3-hydroxyacyl-CoA dehydrogenase (3-oxohexanoyl-CoA) (HACD2), EC 1.1.1.211, 1.1.1.35
   3-Oxohexanoyl-CoA + H+ + NADH <=> (S)-3-Hydroxyhexanoyl-CoA + NAD+  (cytosol)
   Genes: (unknown gene and (g.231.peg.4233 or g.231.peg.2265)) or (g.231.peg.4233 or g.231.peg.2265)

110. 3-hydroxyacyl-CoA dehydrogenase (3-oxooctanoyl-CoA) (HACD3), EC 1.1.1.211, 1.1.1.35
   3-Oxooctanoyl-CoA + H+ + NADH <=> (S)-3-Hydroxyoctanoyl-CoA + NAD+  (cytosol)
   Genes: ((g.231.peg.2265 or g.231.peg.4233) and unknown gene) or (g.231.peg.2265 or g.231.peg.4233)

111. 3-hydroxyacyl-CoA dehydratase (3-hydroxyoctanoyl-CoA) (ECOAH3), EC 4.2.1.17, 4.2.1.74
   (S)-3-Hydroxyoctanoyl-CoA <=> H2O + trans-Oct-2-enoyl-CoA  (cytosol)
   Genes: g.231.peg.2265 or g.231.peg.4233

112. 3-hydroxyacyl-CoA dehydrogenase (3-oxodecanoyl-CoA) (HACD4), EC 1.1.1.211, 1.1.1.35
   3-Oxodecanoyl-CoA + H+ + NADH <=> (S)-3-Hydroxydecanoyl-CoA + NAD+  (cytosol)
   Genes: (unknown gene and (g.231.peg.2265 or g.231.peg.4233)) or (g.231.peg.2265 or g.231.peg.4233)

113. 3-hydroxyacyl-CoA dehydratase (3-hydroxydecanoyl-CoA) (ECOAH4), EC 4.2.1.17, 4.2.1.74
   (S)-3-Hydroxydecanoyl-CoA <=> trans-Dec-2-enoyl-CoA + H2O  (cytosol)
   Genes: g.231.peg.4233 or g.231.peg.2265

114. 3-hydroxyacyl-CoA dehydrogenase (3-oxododecanoyl-CoA) (HACD5), EC 1.1.1.211, 1.1.1.35
   3-Oxododecanoyl-CoA + H+ + NADH <=> (S)-3-Hydroxydodecanoyl-CoA + NAD+  (cytosol)
   Genes: ((g.231.peg.4233 or g.231.peg.2265) and unknown gene) or (g.231.peg.2265 or g.231.peg.4233)

115. 3-hydroxyacyl-CoA dehydratase (3-hydroxydodecanoyl-CoA) (ECOAH5), EC 4.2.1.17, 4.2.1.74
   (S)-3-Hydroxydodecanoyl-CoA <=> trans-Dodec-2-enoyl-CoA + H2O  (cytosol)
   Genes: g.231.peg.4233 or g.231.peg.2265

116. 3-hydroxyacyl-CoA dehydrogenase (3-oxotetradecanoyl-CoA) (HACD6), EC 1.1.1.211, 1.1.1.35
   3-Oxotetradecanoyl-CoA + H+ + NADH <=> (S)-3-Hydroxytetradecanoyl-CoA + NAD+  (cytosol)
   Genes: ((g.231.peg.2265 or g.231.peg.4233) and unknown gene) or (g.231.peg.2265 or g.231.peg.4233)

117. 3-hydroxyacyl-CoA dehydratase (3-hydroxytetradecanoyl-CoA) (ECOAH6), EC 4.2.1.17, 4.2.1.74
   (S)-3-Hydroxytetradecanoyl-CoA <=> H2O + trans-Tetradec-2-enoyl-CoA  (cytosol)
   Genes: g.231.peg.4233 or g.231.peg.2265

118. 3-hydroxyacyl-CoA dehydrogenase (3-oxohexadecanoyl-CoA) (HACD7), EC 1.1.1.211, 1.1.1.35
   3-oxopalmitoyl-CoA(4-) + H+ + NADH <=> (S)-3-Hydroxyhexadecanoyl-CoA + NAD+  (cytosol)
   Genes: ((g.231.peg.2265 or g.231.peg.4233) and unknown gene) or (g.231.peg.2265 or g.231.peg.4233)

119. 3-hydroxyacyl-CoA dehydratase (3-hydroxyhexadecanoyl-CoA) (ECOAH7), EC 4.2.1.17, 4.2.1.74
   (S)-3-Hydroxyhexadecanoyl-CoA <=> H2O + trans-Hexadec-2-enoyl-CoA  (cytosol)
   Genes: g.231.peg.2265 or g.231.peg.4233

120. 3-hydroxyadipyl-CoA dehydrogenase (NADH) (HADPCOADH3), EC 1.1.1.157, 1.1.1.35
   (3S)-3-Hydroxyadipyl-CoA + NAD+ => H+ + NADH + 3-Oxoadipyl-CoA  (cytosol)
   Genes: ((g.231.peg.2265 or g.231.peg.4233) and unknown gene) or (g.231.peg.2265 or g.231.peg.4233)

121. beta-ketoacyl-ACP synthase (KAS14), EC 2.3.1.-, 2.3.1.179, 2.3.1.180
   Acetyl-ACP + H+ + Malonyl-[acyl-carrier protein] => acyl carrier protein + Acetoacetyl-ACP + CO2  (cytosol)
   Genes: (g.231.peg.1135 and g.231.peg.1542) or g.231.peg.2815

122. 3-oxoacyl-[acyl-carrier-protein] reductase (n-C4:0) (3OAR40), EC 1.1.1.100
   Acetoacetyl-ACP + H+ + NADPH <=> (3R)-3-Hydroxyacyl-[acyl-carrier protein] + NADP+  (cytosol)
   Genes: g.231.peg.1997

123. 3-hydroxyacyl-[acyl-carrier-protein] dehydratase (n-C4:0) (3HAD40), EC 4.2.1.58
   (3R)-3-Hydroxyacyl-[acyl-carrier protein] => But-2-enoyl-[acyl-carrier protein] + H2O  (cytosol)
   Genes: g.231.peg.853

124. enoyl-[acyl-carrier-protein] reductase (NADH) (n-C4:0) (EAR40x), EC 2.3.1.-
   But-2-enoyl-[acyl-carrier protein] + H+ + NADH => Butyryl-ACP (n-C4:0ACP) + NAD+  (cytosol)
   Genes: g.231.peg.688

125. 3-oxoacyl-[acyl-carrier-protein] synthase (n-C6:0) (3OAS60), EC 2.3.1.86
   Butyryl-ACP (n-C4:0ACP) + H+ + Malonyl-[acyl-carrier protein] => 3-Oxohexanoyl-[acyl-carrier protein] + acyl carrier protein + CO2  (cytosol)
   Genes: (g.231.peg.1135 and g.231.peg.1542) or g.231.peg.2815

126. 3-oxoacyl-[acyl-carrier-protein] reductase (n-C6:0) (3OAR60), EC 1.1.1.100, 2.3.1.-, 2.3.1.85
   3-Oxohexanoyl-[acyl-carrier protein] + H+ + NADPH <=> (R)-3-Hydroxyhexanoyl-[acyl-carrier protein] + NADP+  (cytosol)
   Genes: g.231.peg.1997

127. 3-hydroxyacyl-[acyl-carrier-protein] dehydratase (n-C6:0) (3HAD60), EC 2.3.1.-, 2.3.1.85, 2.3.1.86
   (R)-3-Hydroxyhexanoyl-[acyl-carrier protein] => H2O + trans-Hex-2-enoyl-[acyl-carrier protein]  (cytosol)
   Genes: g.231.peg.853

128. enoyl-[acyl-carrier-protein] reductase (NADH) (n-C6:0) (EAR60x), EC 2.3.1.-
   H+ + NADH + trans-Hex-2-enoyl-[acyl-carrier protein] => Hexanoyl-ACP (n-C6:0ACP) + NAD+  (cytosol)
   Genes: g.231.peg.688

129. 3-oxoacyl-[acyl-carrier-protein] synthase (n-C8:0) (3OAS80), EC 2.3.1.86
   H+ + Hexanoyl-ACP (n-C6:0ACP) + Malonyl-[acyl-carrier protein] => 3-Oxooctanoyl-[acyl-carrier protein] + acyl carrier protein + CO2  (cytosol)
   Genes: (g.231.peg.1135 and g.231.peg.1542) or g.231.peg.2815

130. 3-oxoacyl-[acyl-carrier-protein] reductase (n-C8:0) (3OAR80), EC 1.1.1.100, 2.3.1.-, 2.3.1.85
   3-Oxooctanoyl-[acyl-carrier protein] + H+ + NADPH <=> (R)-3-Hydroxyoctanoyl-[acyl-carrier protein] + NADP+  (cytosol)
   Genes: g.231.peg.1997

131. 3-hydroxyacyl-[acyl-carrier-protein] dehydratase (n-C8:0) (3HAD80), EC 2.3.1.-, 2.3.1.85, 2.3.1.86
   (R)-3-Hydroxyoctanoyl-[acyl-carrier protein] => H2O + trans-Oct-2-enoyl-[acyl-carrier protein]  (cytosol)
   Genes: g.231.peg.853

132. enoyl-[acyl-carrier-protein] reductase (NADH) (n-C8:0) (EAR80x), EC 2.3.1.-
   H+ + NADH + trans-Oct-2-enoyl-[acyl-carrier protein] => NAD+ + Octanoyl-ACP (n-C8:0ACP)  (cytosol)
   Genes: g.231.peg.688

133. 3-oxoacyl-[acyl-carrier-protein] synthase (n-C10:0) (3OAS100), EC 2.3.1.86
   H+ + Malonyl-[acyl-carrier protein] + Octanoyl-ACP (n-C8:0ACP) => 3-Oxodecanoyl-[acyl-carrier protein] + acyl carrier protein + CO2  (cytosol)
   Genes: (g.231.peg.1542 and g.231.peg.1135) or g.231.peg.2815

134. 3-oxoacyl-[acyl-carrier-protein] reductase (n-C10:0) (3OAR100), EC 1.1.1.100, 2.3.1.-, 2.3.1.85
   3-Oxodecanoyl-[acyl-carrier protein] + H+ + NADPH <=> (R)-3-Hydroxydecanoyl-[acyl-carrier protein] + NADP+  (cytosol)
   Genes: g.231.peg.1997

135. 3-hydroxyacyl-[acyl-carrier-protein] dehydratase (n-C10:0) (3HAD100), EC 2.3.1.-, 2.3.1.85, 2.3.1.86
   (R)-3-Hydroxydecanoyl-[acyl-carrier protein] => H2O + trans-Dec-2-enoyl-[acyl-carrier protein]  (cytosol)
   Genes: g.231.peg.853 or g.231.peg.853

136. enoyl-[acyl-carrier-protein] reductase (NADH) (n-C10:0) (EAR100x), EC 2.3.1.-
   H+ + NADH + trans-Dec-2-enoyl-[acyl-carrier protein] => Decanoyl-ACP (n-C10:0ACP) + NAD+  (cytosol)
   Genes: g.231.peg.688

137. 3-oxoacyl-[acyl-carrier-protein] synthase (n-C12:0) (3OAS120), EC 2.3.1.86
   Decanoyl-ACP (n-C10:0ACP) + H+ + Malonyl-[acyl-carrier protein] => 3-Oxododecanoyl-[acyl-carrier protein] + acyl carrier protein + CO2  (cytosol)
   Genes: (g.231.peg.1542 and g.231.peg.1135) or g.231.peg.2815

138. 3-oxoacyl-[acyl-carrier-protein] reductase (n-C12:0) (3OAR120), EC 1.1.1.100, 2.3.1.-, 2.3.1.85
   3-Oxododecanoyl-[acyl-carrier protein] + H+ + NADPH <=> (R)-3-Hydroxydodecanoyl-[acyl-carrier protein] + NADP+  (cytosol)
   Genes: g.231.peg.1997

139. 3-hydroxyacyl-[acyl-carrier-protein] dehydratase (n-C12:0) (3HAD120), EC 2.3.1.-, 2.3.1.85, 2.3.1.86
   (R)-3-Hydroxydodecanoyl-[acyl-carrier protein] => H2O + trans-Dodec-2-enoyl-[acyl-carrier protein]  (cytosol)
   Genes: g.231.peg.853 or g.231.peg.853

140. enoyl-[acyl-carrier-protein] reductase (NADH) (n-C12:0) (EAR120x), EC 2.3.1.-
   H+ + NADH + trans-Dodec-2-enoyl-[acyl-carrier protein] => Dodecanoyl-ACP (n-C12:0ACP) + NAD+  (cytosol)
   Genes: g.231.peg.688